Retinol metabolism in Homo sapiens
Subsystem of blankName (saracardoso/Metabolic_Models), a genome-scale metabolic model of Homo sapiens. It holds 63 reactions and 99 genes.

reaction | equation | compartment | EC | gene rule | PMID
MAR06632 | NADP+ + retinol -> H+ + NADPH + retinal | endoplasmic reticulum | 1.1.1.300 | RDH11 or DHRS9 or RDH8 or RDH10 or RDH12 or DHRS3 | -
MAR06647 | H2O + NAD+ + retinal -> 2 H+ + NADH + retinoate | endoplasmic reticulum | 1.2.1.36 | ALDH1A2 or ALDH1A1 | -
MAR06658 | H+ + NADPH + O2 + retinoate -> 18-hydroxy-all-trans-retinoate + H2O + NADP+ | endoplasmic reticulum | 1.14.14.1 | CYP3A43 or CYP2D6 or CYP3A5 or CYP2C18 or CYP2E1 or CYP2J2 or CYP19A1 or CYP1B1 or CYP2C9 or CYP2C8 or CYP1A1 or CYP1A2 or CYP4B1 or CYP2U1 or CYP3A4 or CYP3A7 or CYP2C19 or CYP2S1 or CYP4F11 or CYP4Z1 or CYP4F12 or CYP4X1 or CYP4F8 or CYP2B6 or CYP2F1 or CYP2A13 or CYP2A7 or CYP2A6 | 12091498, 10823918
MAR06701 | H+ + NADPH + O2 + retinoate -> 4-hydroxy-all-trans-retinoate + H2O + NADP+ | endoplasmic reticulum | 1.14.-.- | CYP26A1 | -
MAR06703 | 4-hydroxy-all-trans-retinoate + H+ + NADPH + O2 -> 4-oxo-all-trans-retinoate + 2 H2O + NADP+ | endoplasmic reticulum | 1.14.-.- | CYP26B1 | -
MAR08713 | retinoate + UDP-glucuronate -> retinoyl-glucuronide + UDP | endoplasmic reticulum | 2.4.1.17 | UGT1A1 or UGT1A8 or UGT1A10 | -
MAR06649 | H+ + NADPH + O2 + retinal -> 4-OH-retinal + H2O + NADP+ | endoplasmic reticulum | 1.14.14.1 | CYP1A2 | 9647871
MAR06650 | retinal -> 9-cis-retinal | endoplasmic reticulum | - | RBP2 or RBP1 | 9647871
MAR06652 | 9-cis-retinal + H2O + NAD+ <-> 9-cis-retinoate + 2 H+ + NADH | endoplasmic reticulum | 1.2.1.36 | ALDH1A2 or ALDH1A1 | 11007799, 11279029, 10559215
MAR06660 | 9-cis-retinoate -> retinoate | endoplasmic reticulum | - | - | 9647871 Closed in the default model.
MAR06665 | 9-cis-retinoate + NADPH + O2 -> 4-oxo-9-cis-retinoate + H+ + H2O + NADP+ | endoplasmic reticulum | 1.14.-.- | CYP26B1 | 12091498, 10823918
MAR06669 | 4-oxo-9-cis-retinoate + UDP-glucuronate -> 4-oxo-9-cis-retinoyl-beta-glucuronide + UDP | endoplasmic reticulum | 2.4.1.17 | UGT2B10 or UGT2A3 or UGT2B28 or UGT3A1 or UGT2B4 or UGT1A6 or UGT3A2 or UGT2B7 or UGT2A1 or UGT2B15 or UGT2B17 or UGT2B11 or UGT1A5 or UGT1A9 or UGT1A1 or UGT1A8 or UGT1A10 or UGT1A3 or UGT1A7 or UGT1A4 | 8295481
MAR06654 | 9-cis-retinal + H+ + NADPH + O2 -> 4-OH-9-cis-retinal + H2O + NADP+ | endoplasmic reticulum | 1.14.14.1 | CYP1A2 | 9647871
MAR06656 | 4-OH-9-cis-retinal + H+ + NADPH + O2 -> 4-oxo-9-cis-retinal + 2 H2O + NADP+ | endoplasmic reticulum | 1.14.14.1 | CYP1A2 | -
MAR06673 | 13-cis-retinal <-> retinal | endoplasmic reticulum | - | - | 9647871
MAR06633 | NAD+ + retinol -> H+ + NADH + retinal | endoplasmic reticulum | 1.1.1.1, 1.1.1.105 | HSD17B6 or RDH5 or ADHFE1 or SDR16C5 or ADH6 or ADH1A or ADH7 or ADH1B or ADH5 or ADH4 or ADH1C | - Closed in the default model.
MAR06636 | H2O + retinyl-ester -> H+ + retinol + fatty acid pool | cytosol | 3.1.1.1, 3.1.1.3 | PNPLA4 or LIPE or PNPLA3 or LIPG or AADAC or DAGLA or RBP4 or CES5A or DAGLB or LIPC or CEL or CES3 or CES2 or PNLIP or PNPLA2 or LIPF or PNLIPRP1 or CES1 or PNLIPRP3 or PNLIPRP2 | - Closed in the default model.
MAR06630 | NADP+ + retinol -> H+ + NADPH + retinal | cytosol | 1.1.1.300 | RDH11 or DHRS9 or RDH8 or RDH10 or RDH12 or DHRS3 | -
MAR06646 | H2O + NAD+ + retinal -> 2 H+ + NADH + retinoate | cytosol | 1.2.1.36 | ALDH1A2 or ALDH1A1 | - Closed in the default model.
MAR06657 | H+ + NADPH + O2 + retinoate -> 18-hydroxy-all-trans-retinoate + H2O + NADP+ | cytosol | 1.14.14.1 | CYP3A43 or CYP2D6 or CYP3A5 or CYP2C18 or CYP2E1 or CYP2J2 or CYP19A1 or CYP1B1 or CYP2C9 or CYP2C8 or CYP1A1 or CYP1A2 or CYP4B1 or CYP2U1 or CYP3A4 or CYP3A7 or CYP2C19 or CYP2S1 or CYP4F11 or CYP4Z1 or CYP4F12 or CYP4X1 or CYP4F8 or CYP2B6 or CYP2F1 or CYP2A13 or CYP2A7 or CYP2A6 | 12091498, 10823918
MAR06700 | H+ + NADPH + O2 + retinoate -> 4-hydroxy-all-trans-retinoate + H2O + NADP+ | cytosol | 1.14.-.- | CYP26A1 | -
MAR06702 | 4-hydroxy-all-trans-retinoate + H+ + NADPH + O2 -> 4-oxo-all-trans-retinoate + 2 H2O + NADP+ | cytosol | 1.14.-.- | CYP26B1 | -
MAR08698 | 2 H+ + NADPH + retinoate -> H2O + NADP+ + retinal | cytosol | - | - | - Closed in the default model.
MAR06648 | H+ + NADPH + O2 + retinal -> 4-OH-retinal + H2O + NADP+ | cytosol | 1.14.14.1 | CYP1A2 | 9647871
MAR06651 | retinal -> 11-cis-retinal | cytosol | - | RBP2 or RBP1 | - Closed in the default model.
MAR06638 | 11-cis-retinal + H+ + NADH -> 11-cis-retinol + NAD+ | cytosol | 1.1.1.105 | HSD17B6 or RDH5 or RDH16 or RLBP1 or DHRS4 or SDR16C5 or DHRS4L2 or RBP3 | - Closed in the default model.
MAR08711 | 11-cis-retinol <-> retinol | cytosol | - | - | -
MAR06631 | NAD+ + retinol -> H+ + NADH + retinal | cytosol | 1.1.1.1, 1.1.1.105 | HSD17B6 or RDH5 or ADHFE1 or SDR16C5 or ADH6 or ADH1A or ADH7 or ADH1B or ADH5 or ADH4 or ADH1C | - Closed in the default model.
MAR06690 | APE + H+ + H2O <-> PE-LD pool + retinal | cytosol | - | - | -
MAR06691 | A2PE-H2 + H2O <-> APE + H+ + retinal | cytosol | - | - | -
MAR06634 | NADPH + O2 + retinol -> 4-oxoretinol + H+ + H2O + NADP+ | cytosol | 1.14.-.- | CYP26A1 | -
MAR06641 | H+ + NADPH + O2 + retinol -> 4-hydroxyvitamin A1 + H2O + NADP+ | cytosol | 1.14.-.- | CYP26B1 | 9581846
MAR06643 | retinol -> 9-cis-retinol | cytosol | - | RBP2 or RBP1 | -
MAR06644 | 9-cis-retinal + H+ + NADH <-> 9-cis-retinol + NAD+ | cytosol | 1.1.1.105 | HSD17B6 or RDH5 or RDH16 or RLBP1 or DHRS4 or SDR16C5 or DHRS4L2 or RBP3 | -
MAR06645 | retinol -> 13-cis-retinol | cytosol | - | RBP2 or RBP1 | - Closed in the default model.
MAR08709 | 11-cis-retinal + H+ + NADPH -> 11-cis-retinol + NADP+ | cytosol | 1.1.1.105 | HSD17B6 or RDH5 or RDH16 or RLBP1 or DHRS4 or SDR16C5 or DHRS4L2 or RBP3 | - Closed in the default model.
MAR08700 | H+ + NADPH + O2 + retinoate -> 4-hydroxyretinoic acid + H2O + NADP+ | cytosol | - | CYP2J2 or CYP2C9 or CYP2C8 | - Closed in the default model.
MAR06637 | H2O + retinyl-ester -> 11-cis-retinol + H+ + fatty acid pool | cytosol | 3.1.1.64 | RPE65 | - Closed in the default model.
MAR06642 | H+ + NADPH + O2 + retinol -> 4-hydroxyvitamin A1 + H2O + NADP+ | endoplasmic reticulum | 1.14.-.- | CYP26B1 | 9581846
MAR06653 | 9-cis-retinal + H+ + NADPH + O2 -> 4-OH-9-cis-retinal + H2O + NADP+ | cytosol | 1.14.14.1 | CYP1A2 | 9647871
MAR06655 | 4-OH-9-cis-retinal + H+ + NADPH + O2 -> 4-oxo-9-cis-retinal + 2 H2O + NADP+ | cytosol | 1.14.14.1 | CYP1A2 | -
MAR06659 | 9-cis-retinoate -> retinoate | cytosol | - | - | 9647871 Closed in the default model.
MAR06664 | 9-cis-retinoate + NADPH + O2 -> 4-oxo-9-cis-retinoate + H+ + H2O + NADP+ | cytosol | 1.14.-.- | CYP26B1 | 12091498, 10823918
MAR06668 | 4-oxo-9-cis-retinoate + UDP-glucuronate <-> 4-oxo-9-cis-retinoyl-beta-glucuronide + UDP | cytosol | 2.4.1.17 | UGT2B10 or UGT2A3 or UGT2B28 or UGT3A1 or UGT2B4 or UGT1A6 or UGT3A2 or UGT2B7 or UGT2A1 or UGT2B15 or UGT2B17 or UGT2B11 or UGT1A5 or UGT1A9 or UGT1A1 or UGT1A8 or UGT1A10 or UGT1A3 or UGT1A7 or UGT1A4 | 8295481
MAR06672 | 13-cis-retinal -> retinal | cytosol | - | - | 9647871 Closed in the default model.
MAR06674 | 13-cis-retinal + H2O + NAD+ -> 2 H+ + NADH + retinoate | endoplasmic reticulum | 1.2.1.36 | ALDH1A2 or ALDH1A1 | 10559215 Closed in the default model.
MAR06675 | 13-cis-retinal + H2O + NAD+ -> 13-cis-retinoate + 2 H+ + NADH | cytosol | 1.2.1.36 | ALDH1A2 or ALDH1A1 | 10559215, 11007799 Closed in the default model.
MAR06661 | 13-cis-retinoate -> retinoate | cytosol | - | GSTM1 | 9647871 Closed in the default model.
MAR06679 | 13-cis-retinoate + UDP-glucuronate -> 13-cis-retinoyl-glucuronide + UDP | cytosol | 2.4.1.17 | UGT2B10 or UGT2A3 or UGT2B28 or UGT3A1 or UGT2B4 or UGT1A6 or UGT3A2 or UGT2B7 or UGT2A1 or UGT2B15 or UGT2B17 or UGT2B11 or UGT1A5 or UGT1A9 or UGT1A1 or UGT1A8 or UGT1A10 or UGT1A3 or UGT1A7 or UGT1A4 | 10702251
MAR06687 | 13-cis-retinoate + H+ + NADPH + O2 -> 5,8-epoxy-13-cis-retinoate + H2O + NADP+ | cytosol | 1.14.-.- | CYP26B1 | 11221542
MAR08699 | 13-cis-retinal + H2O + NADP+ <-> 13-cis-retinoate + 2 H+ + NADPH | cytosol | - | - | -
MAR06676 | 13-cis-retinal + H2O + NAD+ <-> 13-cis-retinoate + 2 H+ + NADH | endoplasmic reticulum | 1.2.1.36 | ALDH1A2 or ALDH1A1 | 10559215, 11007799
MAR06662 | 13-cis-retinoate -> retinoate | endoplasmic reticulum | - | - | 9647871 Closed in the default model.
MAR06680 | 13-cis-retinoate + UDP-glucuronate -> 13-cis-retinoyl-beta-D-glucuronide + UDP | endoplasmic reticulum | 2.4.1.17 | UGT2B10 or UGT2A3 or UGT2B28 or UGT3A1 or UGT2B4 or UGT1A6 or UGT3A2 or UGT2B7 or UGT2A1 or UGT2B15 or UGT2B17 or UGT2B11 or UGT1A5 or UGT1A9 or UGT1A1 or UGT1A8 or UGT1A10 or UGT1A3 or UGT1A7 or UGT1A4 | 10702251
MAR06682 | 13-cis-retinoate + H+ + NADPH + O2 -> 4-oxo-13-cis-retinoate + H2O + NADP+ | endoplasmic reticulum | 1.14.-.- | CYP26B1 | 12091498, 10823918
MAR08717 | 13-cis-retinoate + UDP-glucuronate -> 13-cis-retinoyl-glucuronide + UDP | endoplasmic reticulum | 2.4.1.17 | UGT1A1 or UGT1A8 or UGT1A10 | - Closed in the default model.
MAR06677 | 13-cis-retinal + H+ + NADPH + O2 -> 4-OH-13-cis-retinal + H2O + NADP+ | cytosol | 1.14.-.- | CYP26A1 | 9647871
MAR06678 | 13-cis-retinal + H+ + NADPH + O2 -> 4-OH-13-cis-retinal + H2O + NADP+ | endoplasmic reticulum | 1.14.-.- | CYP26A1 | 9647871
MAR06692 | A2PE-H2 + FAD <-> A2PE + FADH2 | cytosol | - | - | -
MAR06693 | A2PE + H2O <-> H+ + N-retinylidene-N-retinylethanolamine + phosphatidate-LD-PE pool | cytosol | - | - | -
MAR08697 | beta-carotene + O2 -> 2 retinal | cytosol | 3.1.6.14 | BCO1 | -
MAR08702 | 9-cis-retinal -> retinal | cytosol | - | - | - Closed in the default model.
MAR08710 | 13-cis-retinal + H+ + NADH -> 13-cis-retinol + NAD+ | cytosol | 1.1.1.315 | RDH5 | - Closed in the default model.

Genes: RDH11, DHRS9, RDH8, RDH10, RDH12, DHRS3, HSD17B6, RDH5, ADHFE1, SDR16C5, ADH6, ADH1A, ADH7, ADH1B, ADH5, ADH4, ADH1C, CYP26A1, PNPLA4, LIPE, PNPLA3, LIPG, AADAC, DAGLA, RBP4, CES5A, DAGLB, LIPC, CEL, CES3, CES2, PNLIP, PNPLA2, LIPF, PNLIPRP1, CES1, PNLIPRP3, PNLIPRP2, RPE65, RDH16, RLBP1, DHRS4, DHRS4L2, RBP3, CYP26B1, RBP2, RBP1, ALDH1A2, ALDH1A1, CYP1A2, CYP3A43, CYP2D6, CYP3A5, CYP2C18, CYP2E1, CYP2J2, CYP19A1, CYP1B1, CYP2C9, CYP2C8, CYP1A1, CYP4B1, CYP2U1, CYP3A4, CYP3A7, CYP2C19, CYP2S1, CYP4F11, CYP4Z1, CYP4F12, CYP4X1, CYP4F8, CYP2B6, CYP2F1, CYP2A13, CYP2A7, CYP2A6, GSTM1, UGT2B10, UGT2A3, UGT2B28, UGT3A1, UGT2B4, UGT1A6, UGT3A2, UGT2B7, UGT2A1, UGT2B15, UGT2B17, UGT2B11, UGT1A5, UGT1A9, UGT1A1, UGT1A8, UGT1A10, UGT1A3, UGT1A7, UGT1A4, BCO1